Roseibacterium-elongatum (paromita98/RECONSTRUCTION-OF-GENOME-SCALE-METABOLIC-MODEL): streptomycin biosynthesis
Organism: Roseicyclus elongatus
5 reactions and 2 genes.

1. alpha-D-Glucose 1-phosphate 1,6-phosphomutase (rxn00704_c0), EC 5.4.2.2, 2.7.5.1
   Glucose-1-phosphate ⇌ D-glucose-6-phosphate  (cytosol)
   Genes: NZ_CP004372_1_2192197_2190839

2. D-Ribose 1,5-phosphomutase (rxn00778_c0), EC 5.4.2.2, 2.7.5.1
   Ribose 1-phosphate ⇌ ribose-5-phosphate  (cytosol)
   Genes: NZ_CP004372_1_2192197_2190839 or NZ_CP004372_1_3513180_3512005

3. alpha-D-Hexose 1-phosphate 1,6-phosphomutase (rxn02379_c0), EC 5.4.2.2, 2.7.5.1
   alpha-D-Hexose 1-phosphate ⇌ alpha-D-Hexose 6-phosphate  (cytosol)
   Genes: NZ_CP004372_1_2192197_2190839

4. alpha-D-glucose 1,6-phosphomutase (rxn12204_c0), EC 5.4.2.2, 2.7.5.1
   Glucose-1-phosphate ⇌ beta-D-Glucose 6-phosphate  (cytosol)
   Genes: NZ_CP004372_1_2192197_2190839

5. D-Ribose 1,5-phosphomutase (rxn15115_c0), EC 5.4.2.2, 2.7.5.1
   Ribose 1-phosphate ⇌ alpha-D-Ribose 5-phosphate  (cytosol)
   Genes: NZ_CP004372_1_2192197_2190839 or NZ_CP004372_1_3513180_3512005